Unconfirmed_Organism:___SEED_model (rprops/Ramlibacter--CW): Purine metabolism
Organism: an organism or community that the file does not name
33 reactions and 28 genes.
The model file names no subsystems; reactions are grouped by the subsystem or pathway that their identifiers have in BiGG, VMH, KEGG or MetaCyc, so a group may be only a fragment of its pathway.

1. inosine phosphate alpha D ribosyltransferase, EC 2.4.2.1, 2.4.2.15
   Phosphate + Inosine ⇌ HYXN + Ribose 1-phosphate  (cytosol_0)
   Genes: Ga0182881_106911 or Ga0182881_10153

2. Deoxyinosine:orthophosphate ribosyltransferase, EC 2.4.2.1, 2.4.2.4
   Phosphate + Deoxyinosine ⇌ HYXN + deoxyribose-1-phosphate  (cytosol_0)
   Genes: Ga0182881_10153 or Ga0182881_106911

3. Deoxyadenosine:orthophosphate ribosyltransferase, EC 2.4.2.1
   Phosphate + Deoxyadenosine ⇌ Adenine + deoxyribose-1-phosphate  (cytosol_0)
   Genes: Ga0182881_10153 or Ga0182881_106911

4. Adenosine ribohydrolase, EC 3.2.2.1, 3.2.2.7, 3.2.2.8
   H2O + Adenosine ⇌ D-Ribose + Adenine  (cytosol_0)
   Genes: Ga0182881_113914

5. Adenosine phosphate alpha D ribosyltransferase, EC 2.4.2.1
   Phosphate + Adenosine ⇌ Adenine + Ribose 1-phosphate  (cytosol_0)
   Genes: Ga0182881_10153 or Ga0182881_106911

6. guanosine phosphate alpha D ribosyltransferase, EC 2.4.2.1, 2.4.2.15
   Phosphate + Guanosine ⇌ Guanine + Ribose 1-phosphate  (cytosol_0)
   Genes: Ga0182881_10153 or Ga0182881_106911

7. Deoxyguanosine:orthophosphate ribosyltransferase, EC 2.4.2.1, 2.4.2.4
   Phosphate + Deoxyguanosine ⇌ Guanine + deoxyribose-1-phosphate  (cytosol_0)
   Genes: Ga0182881_106911 or Ga0182881_10153

8. Xanthosine:orthophosphate ribosyltransferase, EC 2.4.2.-, 2.4.2.1
   Phosphate + Xanthosine ⇌ XAN + Ribose 1-phosphate  (cytosol_0)
   Genes: Ga0182881_10153 or Ga0182881_106911

9. ATP:AMP phosphotransferase, EC 2.7.4.3
   ATP + AMP + H+ ⇌ 2 ADP  (cytosol_0)
   Genes: Ga0182881_104413

10. 1-(5-Phospho-D-ribosyl)-5-amino-4-imidazolecarboxylate carboxy-lyase, EC 4.1.1.21
   H+ + 5'-Phosphoribosyl-4-carboxy-5-aminoimidazole → CO2 + AIR  (cytosol_0)
   Genes: (Ga0182881_113932 and Ga0182881_105425) or Ga0182881_105425 or Ga0182881_113932

11. Xanthosine-5'-phosphate:L-glutamine amido-ligase (AMP-forming), EC 6.3.5.2
   H2O + ATP + L-Glutamine + XMP → PPi + AMP + L-Glutamate + 3 H+ + GMP  (cytosol_0)
   Genes: Ga0182881_110216

12. ATP GMP phosphotransferase, EC 2.7.4.8
   ATP + H+ + GMP ⇌ ADP + GDP  (cytosol_0)
   Genes: Ga0182881_11018 or Ga0182881_11018

13. ATP:deoxyguanosine 5'-phosphotransferase, EC 2.7.1.113
   ATP + Deoxyguanosine ⇌ ADP + H+ + dGMP  (cytosol_0)
   Genes: (Ga0182881_10482 and Ga0182881_10482) or Ga0182881_10482

14. ATP:(d)GMP phosphotransferase, EC 2.7.4.12, 2.7.4.8
   ATP + H+ + dGMP ⇌ ADP + dGDP  (cytosol_0)
   Genes: Ga0182881_11018 or Ga0182881_11018

15. ATP dGDP phosphotransferase, EC 2.7.4.6
   ATP + dGDP ⇌ ADP + dGTP  (cytosol_0)
   Genes: Ga0182881_109125

16. 5 phosphoribosylamine diphosphate phospho alpha D ribosyltransferase glutamate amidating, EC 2.4.2.14
   H2O + L-Glutamine + PRPP → PPi + L-Glutamate + H+ + 5-Phosphoribosylamine  (cytosol_0)
   Genes: Ga0182881_111914 or Ga0182881_104932

17. ATP GDP phosphotransferase, EC 2.7.4.6
   ATP + GDP ⇌ ADP + GTP  (cytosol_0)
   Genes: Ga0182881_109125

18. 1 5 Phosphoribosyl 5 amino 4 carboxyimidazole L aspartate ligase ADP forming, EC 6.3.2.6
   ATP + L-Aspartate + 5'-Phosphoribosyl-4-carboxy-5-aminoimidazole → ADP + Phosphate + H+ + SAICAR  (cytosol_0)
   Genes: Ga0182881_1066101

19. ATP IDP phosphotransferase, EC 2.7.4.6
   ATP + IDP ⇌ ADP + ITP  (cytosol_0)
   Genes: Ga0182881_109125

20. Ureidoglycine aminohydrolase, EC 3.5.3.-, 3.5.3.26
   H2O + Ureidoglycine ⇌ NH3 + Ureidoglycolate  (cytosol_0)
   Genes: Ga0182881_11332

21. ATP:deoxyadenosine 5'-phosphotransferase, EC 2.7.1.76
   ATP + Deoxyadenosine ⇌ ADP + H+ + dAMP  (cytosol_0)
   Genes: Ga0182881_10482 and Ga0182881_10482

22. ATP dAMP phosphotransferase, EC 2.7.4.11, 2.7.4.3
   ATP + H+ + dAMP ⇌ ADP + dADP  (cytosol_0)
   Genes: Ga0182881_104413

23. ATP dADP phosphotransferase, EC 2.7.4.6
   ATP + dADP ⇌ ADP + dATP  (cytosol_0)
   Genes: Ga0182881_109125

24. ATP:sulfate adenylyltransferase, EC 2.7.7.4
   ATP + Sulfate ⇌ PPi + APS  (cytosol_0)
   Genes: Ga0182881_101354 or Ga0182881_101355

25. ATP diphosphate lyase cyclizing 3 5 cyclic AMP forming, EC 4.6.1.1
   ATP → PPi + H+ + cAMP  (cytosol_0)
   Genes: (Ga0182881_10032 or Ga0182881_100811 or Ga0182881_103812 or Ga0182881_10031) or (Ga0182881_10031 or Ga0182881_103812 or Ga0182881_100811 or Ga0182881_10032)

26. Urea amidohydrolase, EC 3.5.1.5
   H2O + 2 H+ + Urea → CO2 + 2 NH3  (cytosol_0)
   Genes: Ga0182881_11331

27. 2',3'-Cyclic AMP 3'-nucleotidohydrolase, EC 3.1.4.16
   H2O + 2',3'-Cyclic AMP → H+ + 3'-AMP  (cytosol_0)
   Genes: Ga0182881_111212

28. 2',3'-Cyclic GMP 3'-nucleotidohydrolase, EC 3.1.4.16
   H2O + 2',3'-Cyclic GMP → H+ + Gp  (cytosol_0)
   Genes: Ga0182881_111212

29. 5 Phosphoribosylformylglycinamide L glutamine amido ligase ADP forming, EC 6.3.5.3
   H2O + ATP + L-Glutamine + N-Formyl-GAR → ADP + Phosphate + L-Glutamate + H+ + 5'-Phosphoribosylformylglycinamidine  (cytosol_0)
   Genes: Ga0182881_10897 and Ga0182881_106577 and Ga0182881_11152

30. ATP:adenosine 5'-phosphotransferase, EC 2.7.1.20, 2.7.1.74
   ATP + Adenosine ⇌ ADP + AMP + H+  (cytosol_0)
   Genes: Ga0182881_103820

31. 5-Hydroxyisourate amidohydrolase, EC 3.5.2.17
   H2O + 5-Hydroxyisourate → H+ + 5-Hydroxy-2-oxo-4-ureido-2,5-dihydro-1H-imidazole-5-carboxylate  (cytosol_0)
   Genes: Ga0182881_109130 or Ga0182881_105660

32. rxn04457
   5-Hydroxy-2-oxo-4-ureido-2,5-dihydro-1H-imidazole-5-carboxylate → CO2 + (R)-Allantoin  (cytosol_0)
   Genes: unknown gene

33. rxn03323, EC 3.5.3.-
   H2O + 2 H+ + 5-Ureido-4-imidazole carboxylate ⇌ CO2 + NH3 + 5-Amino-4-imidazole carboxylate  (cytosol_0)
   Genes: Ga0182881_11332